Pathway: Metabolic pathways - Mycobacterium marinum M (part 5 of 9)
KEGG pathway mmi01100
Organism: Mycobacterium marinum M (Prokaryotes > Bacteria > Actinomycetota > Mycobacterium)
Projected from a reference pathway through KEGG orthologs, so not all of it need apply to this organism.

## Leucine degradation, leucine => acetoacetate + acetyl-CoA (module M00036, partly present)
2) 4-Methyl-2-oxopentanoate + Enzyme N6-(lipoyl)lysine => [Dihydrolipoyllysine-residue (2-methylpropanoyl)transferase] S-(3-methylbutanoyl)dihydrolipoyllysine. 4-Methyl-2-oxopentanoate + Thiamin diphosphate <=> 3-Methyl-1-hydroxybutyl-ThPP + CO2 (R07601, EC 1.2.4.4). Catalysed by 2-oxoisovalerate dehydrogenase E1 component subunit alpha: pdhA (MMAR_3844); 2-oxoisovalerate dehydrogenase E1 component subunit beta: pdhB (MMAR_3843). Then: 3-Methyl-1-hydroxybutyl-ThPP + Enzyme N6-(lipoyl)lysine <=> [Dihydrolipoyllysine-residue (2-methylpropanoyl)transferase] S-(3-methylbutanoyl)dihydrolipoyllysine + Thiamin diphosphate (R07602, EC 1.2.4.4). Catalysed by 2-oxoisovalerate dehydrogenase E1 component subunit alpha: pdhA; 2-oxoisovalerate dehydrogenase E1 component subunit beta: pdhB.
3) [Dihydrolipoyllysine-residue (2-methylpropanoyl)transferase] S-(3-methylbutanoyl)dihydrolipoyllysine <=> 3-Methylbutanoyl-CoA + Enzyme N6-(dihydrolipoyl)lysine. 3-Methylbutanoyl-CoA + Enzyme N6-(dihydrolipoyl)lysine <=> CoA + [Dihydrolipoyllysine-residue (2-methylpropanoyl)transferase] S-(3-methylbutanoyl)dihydrolipoyllysine (R04097, EC 2.3.1.168). Catalysed by 2-oxoisovalerate dehydrogenase E2 component (dihydrolipoyl transacylase): pdhC (MMAR_3842).
4) Enzyme N6-(dihydrolipoyl)lysine <=> Enzyme N6-(lipoyl)lysine. Reaction R07618 (lpd), as in step 6 of module M00009.
5) From the product of step 3: 3-Methylbutanoyl-CoA <=> 3-Methylcrotonyl-CoA. 3-Methylbutanoyl-CoA + FAD <=> 3-Methylcrotonyl-CoA + FADH2 (R04095, EC 1.3.8.4, 1.3.8.7). Catalysed by acyl-CoA dehydrogenase: fadE25_2, fadE2_1, fadE1, fadE2, fadE4, fadE12_3, fadE23, MMAR_3512, fadE13, fadE12_1, fadE1_1; isovaleryl-CoA dehydrogenase: MMAR_2520.
6) 3-Methylcrotonyl-CoA <=> 3-Methylglutaconyl-CoA. ATP + 3-Methylcrotonyl-CoA + HCO3- <=> ADP + Orthophosphate + 3-Methylglutaconyl-CoA (R04138, EC 6.4.1.4). Catalysed by 3-methylcrotonyl-CoA carboxylase alpha subunit: accA1 (MMAR_3848); 3-methylcrotonyl-CoA carboxylase beta subunit: accD1 (MMAR_3849).
7) 3-Methylglutaconyl-CoA <=> (S)-3-Hydroxy-3-methylglutaryl-CoA. Reaction R02085. No gene is listed for this step.
8) (S)-3-Hydroxy-3-methylglutaryl-CoA <=> Acetoacetate. (S)-3-Hydroxy-3-methylglutaryl-CoA <=> Acetyl-CoA + Acetoacetate (R01360, EC 4.1.3.4). Catalysed by hydroxymethylglutaryl-CoA lyase: MMAR_1493.

## Menaquinone biosynthesis, chorismate (+ polyprenyl-PP) => menaquinol (module M00116, partly present)
1) Chorismate <=> Isochorismate (R01717, EC 5.4.4.2). Catalysed by isochorismate synthase: entC (MMAR_1342).
2) Isochorismate <=> 2-Succinyl-5-enolpyruvyl-6-hydroxy-3-cyclohexene-1-carboxylate. Isochorismate + 2-Oxoglutarate <=> 2-Succinyl-5-enolpyruvyl-6-hydroxy-3-cyclohexene-1-carboxylate + CO2 (R08165, EC 2.2.1.9). Catalysed by 2-succinyl-5-enolpyruvyl-6-hydroxy-3-cyclohexene-1-carboxylate synthase: menD (MMAR_0901).
3) 2-Succinyl-5-enolpyruvyl-6-hydroxy-3-cyclohexene-1-carboxylate <=> (1R,6R)-6-Hydroxy-2-succinylcyclohexa-2,4-diene-1-carboxylate. Reaction R08166. No gene is listed for this step.
4) (1R,6R)-6-Hydroxy-2-succinylcyclohexa-2,4-diene-1-carboxylate <=> 2-Succinylbenzoate. 2-Succinylbenzoate + H2O <=> (1R,6R)-6-Hydroxy-2-succinylcyclohexa-2,4-diene-1-carboxylate (R04031, EC 4.2.1.113). Catalysed by o-succinylbenzoate synthase: menC (MMAR_0899).
5) 2-Succinylbenzoate <=> 2-Succinylbenzoyl-CoA. ATP + 2-Succinylbenzoate + CoA <=> AMP + Diphosphate + 2-Succinylbenzoyl-CoA (R04030, EC 6.2.1.26). Catalysed by o-succinylbenzoate---CoA ligase: menE (MMAR_0888).
6) 2-Succinylbenzoyl-CoA <=> 1,4-Dihydroxy-2-naphthoyl-CoA. 2-Succinylbenzoyl-CoA <=> 1,4-Dihydroxy-2-naphthoyl-CoA + H2O (R07263, EC 4.1.3.36). Catalysed by naphthoate synthase: menB (MMAR_0895).
7) 1,4-Dihydroxy-2-naphthoyl-CoA <=> 1,4-Dihydroxy-2-naphthoate. 1,4-Dihydroxy-2-naphthoyl-CoA + H2O <=> 1,4-Dihydroxy-2-naphthoate + CoA (R07262, EC 3.1.2.28). Catalysed by 1,4-dihydroxy-2-naphthoyl-CoA hydrolase: MMAR_2721.
8) 1,4-Dihydroxy-2-naphthoate + all-trans-Polyprenyl diphosphate <=> Demethylmenaquinol. all-trans-Polyprenyl diphosphate + 1,4-Dihydroxy-2-naphthoate <=> Demethylmenaquinol + Diphosphate + CO2 (R10757, EC 2.5.1.74). Catalysed by 1,4-dihydroxy-2-naphthoate polyprenyltransferase: menA (MMAR_0880).
9) Demethylmenaquinol <=> Menaquinol. Demethylmenaquinol + S-Adenosyl-L-methionine <=> Menaquinol + S-Adenosyl-L-homocysteine (R09736, EC 2.1.1.163). Catalysed by demethylmenaquinone methyltransferase / 2-methoxy-6-polyprenyl-1,4-benzoquinol methylase: menH (MMAR_0907).

## De novo pyrimidine biosynthesis, glutamine (+ PRPP) => UMP (module M00051, partly present)
1) L-Glutamine <=> Carbamoyl phosphate. Reaction R00575 (carB, carA), as in step 2 of module M00978.
2) Carbamoyl phosphate <=> N-Carbamoyl-L-aspartate. Carbamoyl phosphate + L-Aspartate <=> Orthophosphate + N-Carbamoyl-L-aspartate (R01397, EC 2.1.3.2). Catalysed by aspartate carbamoyltransferase catalytic subunit: pyrB (MMAR_2195).
3) N-Carbamoyl-L-aspartate <=> (S)-Dihydroorotate. (S)-Dihydroorotate + H2O <=> N-Carbamoyl-L-aspartate (R01993, EC 3.5.2.3). Catalysed by dihydroorotase: pyrC (MMAR_2196).
4) (S)-Dihydroorotate <=> Orotate. (S)-Dihydroorotate + Fumarate <=> Orotate + Succinate (R01867, EC 1.3.98.1). Catalysed by dihydroorotate dehydrogenase (fumarate): MMAR_3409. Alternatively: (S)-Dihydroorotate + Quinone <=> Orotate + Hydroquinone (R01868, EC 1.3.5.2). Catalysed by dihydroorotate dehydrogenase: pyrD (MMAR_3120).
5) Orotate + 5-Phospho-alpha-D-ribose 1-diphosphate <=> Orotidine 5'-phosphate. Orotidine 5'-phosphate + Diphosphate <=> Orotate + 5-Phospho-alpha-D-ribose 1-diphosphate (R01870, EC 2.4.2.10). Catalysed by orotate phosphoribosyltransferase: pyrE (MMAR_0649).
6) Orotidine 5'-phosphate <=> UMP. Orotidine 5'-phosphate <=> UMP + CO2 (R00965, EC 4.1.1.23). Catalysed by orotidine-5'-phosphate decarboxylase: pyrF (MMAR_2200).

## Shikimate pathway, phosphoenolpyruvate + erythrose-4P => chorismate (module M00022, partly present)
1) Phosphoenolpyruvate + D-Erythrose 4-phosphate <=> 2-Dehydro-3-deoxy-D-arabino-heptonate 7-phosphate. Phosphoenolpyruvate + D-Erythrose 4-phosphate + H2O <=> 2-Dehydro-3-deoxy-D-arabino-heptonate 7-phosphate + Orthophosphate (R01826, EC 2.5.1.54). Catalysed by 3-deoxy-7-phosphoheptulonate synthase: aroG_1 (MMAR_1854), aroG (MMAR_3222).
2) 2-Dehydro-3-deoxy-D-arabino-heptonate 7-phosphate <=> 3-Dehydroquinate. 2-Dehydro-3-deoxy-D-arabino-heptonate 7-phosphate <=> 3-Dehydroquinate + Orthophosphate (R03083, EC 4.2.3.4). Catalysed by 3-dehydroquinate synthase: aroB (MMAR_2177), aroB_2 (MMAR_2329).
3) 3-Dehydroquinate <=> 3-Dehydroshikimate. 3-Dehydroquinate <=> 3-Dehydroshikimate + H2O (R03084, EC 4.2.1.10). Catalysed by 3-dehydroquinate dehydratase II: aroD (MMAR_2178).
4) 3-Dehydroshikimate <=> Shikimate. Reaction R02413. No gene is listed for this step.
5) Shikimate <=> Shikimate 3-phosphate. ATP + Shikimate <=> ADP + Shikimate 3-phosphate (R02412, EC 2.7.1.71). Catalysed by shikimate kinase: aroK (MMAR_2176).
6) Shikimate 3-phosphate <=> 5-O-(1-Carboxyvinyl)-3-phosphoshikimate. Phosphoenolpyruvate + Shikimate 3-phosphate <=> Orthophosphate + 5-O-(1-Carboxyvinyl)-3-phosphoshikimate (R03460, EC 2.5.1.19). Catalysed by 3-phosphoshikimate 1-carboxyvinyltransferase: aroA (MMAR_1320).
7) 5-O-(1-Carboxyvinyl)-3-phosphoshikimate <=> Chorismate. 5-O-(1-Carboxyvinyl)-3-phosphoshikimate <=> Chorismate + Orthophosphate (R01714, EC 4.2.3.5). Catalysed by chorismate synthase: aroF (MMAR_2175).

## Tryptophan biosynthesis, chorismate => tryptophan (module M00023, partly present)
1) Chorismate <=> Anthranilate. Chorismate + Ammonia <=> Anthranilate + Pyruvate + H2O (R00985, EC 4.1.3.27). Catalysed by anthranilate synthase component I: trpE (MMAR_2411). Alternatively: Chorismate + L-Glutamine <=> Anthranilate + Pyruvate + L-Glutamate (R00986, EC 4.1.3.27). Catalysed by anthranilate synthase component I: trpE.
2) Anthranilate <=> N-(5-Phospho-D-ribosyl)anthranilate. N-(5-Phospho-D-ribosyl)anthranilate + Diphosphate <=> Anthranilate + 5-Phospho-alpha-D-ribose 1-diphosphate (R01073, EC 2.4.2.18). Catalysed by anthranilate phosphoribosyltransferase: trpD (MMAR_3236).
3) N-(5-Phospho-D-ribosyl)anthranilate <=> 1-(2-Carboxyphenylamino)-1-deoxy-D-ribulose 5-phosphate (R03509, EC 5.3.1.24). Catalysed by phosphoribosyl isomerase A: hisA.
4) 1-(2-Carboxyphenylamino)-1-deoxy-D-ribulose 5-phosphate <=> Indoleglycerol phosphate. 1-(2-Carboxyphenylamino)-1-deoxy-D-ribulose 5-phosphate <=> Indoleglycerol phosphate + CO2 + H2O (R03508, EC 4.1.1.48). Catalysed by indole-3-glycerol phosphate synthase: trpC (MMAR_2413).
5) Indoleglycerol phosphate <=> L-Tryptophan. L-Serine + Indoleglycerol phosphate <=> L-Tryptophan + D-Glyceraldehyde 3-phosphate + H2O (R02722, EC 4.2.1.20). Catalysed by tryptophan synthase alpha chain: trpA (MMAR_2415); tryptophan synthase beta chain: trpB (MMAR_2414).

## F420 biosynthesis, archaea (module M00378, partly present)
1) 5-Amino-6-(1-D-ribitylamino)uracil <=> 5-Amino-5-(4-hydroxybenzyl)-6-(D-ribitylimino)-5,6-dihydrouracil. 5-Amino-6-(1-D-ribitylamino)uracil + L-Tyrosine + S-Adenosyl-L-methionine <=> 5-Amino-5-(4-hydroxybenzyl)-6-(D-ribitylimino)-5,6-dihydrouracil + Iminoglycine + L-Methionine + 5'-Deoxyadenosine (R12161, EC 2.5.1.147). Catalysed by FO synthase: fbiC (MMAR_4279).
2) 5-Amino-5-(4-hydroxybenzyl)-6-(D-ribitylimino)-5,6-dihydrouracil <=> 7,8-Didemethyl-8-hydroxy-5-deazariboflavin. 5-Amino-5-(4-hydroxybenzyl)-6-(D-ribitylimino)-5,6-dihydrouracil + S-Adenosyl-L-methionine <=> 7,8-Didemethyl-8-hydroxy-5-deazariboflavin + Ammonia + L-Methionine + 5'-Deoxyadenosine (R12162, EC 4.3.1.32). Catalysed by FO synthase: fbiC.
3) New starting compound: (2S)-2-Phospholactate <=> (2S)-Lactyl-2-diphospho-5'-guanosine. (2S)-2-Phospholactate + GTP <=> (2S)-Lactyl-2-diphospho-5'-guanosine + Diphosphate (R09397, EC 2.7.7.68). Catalysed by 2-phospho-L-lactate/phosphoenolpyruvate guanylyltransferase: MMAR_1731.
4) (2S)-Lactyl-2-diphospho-5'-guanosine + 7,8-Didemethyl-8-hydroxy-5-deazariboflavin <=> Coenzyme F420-0. 7,8-Didemethyl-8-hydroxy-5-deazariboflavin + (2S)-Lactyl-2-diphospho-5'-guanosine <=> Coenzyme F420-0 + GMP (R09398, EC 2.7.8.28). Catalysed by LPPG:FO 2-phospho-L-lactate transferase: fbiA (MMAR_1281).
5) Coenzyme F420-0 <=> Coenzyme F420-1. Coenzyme F420-0 + GTP + L-Glutamate <=> Coenzyme F420-1 + GDP + Orthophosphate (R09399, EC 6.3.2.31). Catalysed by dehydro coenzyme F420 reductase / coenzyme F420-0:L-glutamate ligase / coenzyme F420-1:gamma-L-glutamate ligase: fbiB (MMAR_1280).
6) Coenzyme F420-1 <=> Coenzyme F420. Coenzyme F420-1 + GTP + L-Glutamate <=> Coenzyme F420 + GDP + Orthophosphate (R09400, EC 6.3.2.34). Catalysed by dehydro coenzyme F420 reductase / coenzyme F420-0:L-glutamate ligase / coenzyme F420-1:gamma-L-glutamate ligase: fbiB.

## Thiamine biosynthesis, prokaryotes, AIR (+ DXP/glycine) => TMP/TPP (module M00895, partly present)
1) Sulfur-carrier protein <=> Adenylyl-[sulfur-carrier protein]. Reaction R07459. No gene is listed for this step.
2) Adenylyl-[sulfur-carrier protein] <=> Thiocarboxy-[sulfur-carrier protein]. Reaction R07461. No gene is listed for this step.
3) New starting compound: Glycine <=> Iminoglycine. Glycine + Oxygen <=> Iminoglycine + Hydrogen peroxide (R07463, EC 1.4.3.19). Catalysed by glycine oxidase: thiO (MMAR_0718).
4) 1-Deoxy-D-xylulose 5-phosphate + Iminoglycine + Thiocarboxy-[sulfur-carrier protein] <=> 2-[(2R,5Z)-2-Carboxy-4-methylthiazol-5(2H)-ylidene]ethyl phosphate. 1-Deoxy-D-xylulose 5-phosphate + Iminoglycine + Thiocarboxy-[sulfur-carrier protein] <=> 2-[(2R,5Z)-2-Carboxy-4-methylthiazol-5(2H)-ylidene]ethyl phosphate + Sulfur-carrier protein + 2 H2O (R10247, EC 2.8.1.10). Catalysed by thiazole synthase: thiG (MMAR_0720).
5) 2-[(2R,5Z)-2-Carboxy-4-methylthiazol-5(2H)-ylidene]ethyl phosphate <=> 2-(2-Carboxy-4-methylthiazol-5-yl)ethyl phosphate. Reaction R09977. No gene is listed for this step.
6) New starting compound: Aminoimidazole ribotide <=> 4-Amino-2-methyl-5-(phosphooxymethyl)pyrimidine. Aminoimidazole ribotide + S-Adenosyl-L-methionine <=> 4-Amino-2-methyl-5-(phosphooxymethyl)pyrimidine + 5'-Deoxyadenosine + L-Methionine + Formate + CO (R03472, EC 4.1.99.17). Catalysed by phosphomethylpyrimidine synthase: thiC (MMAR_0735).
7) 4-Amino-2-methyl-5-(phosphooxymethyl)pyrimidine <=> 4-Amino-5-hydroxymethyl-2-methylpyrimidine diphosphate. ATP + 4-Amino-2-methyl-5-(phosphooxymethyl)pyrimidine <=> ADP + 4-Amino-5-hydroxymethyl-2-methylpyrimidine diphosphate (R04509, EC 2.7.4.7). Catalysed by hydroxymethylpyrimidine/phosphomethylpyrimidine kinase: thiD (MMAR_0734).
8) 4-Amino-5-hydroxymethyl-2-methylpyrimidine diphosphate + 2-(2-Carboxy-4-methylthiazol-5-yl)ethyl phosphate <=> Thiamin monophosphate. 4-Amino-5-hydroxymethyl-2-methylpyrimidine diphosphate + 2-(2-Carboxy-4-methylthiazol-5-yl)ethyl phosphate <=> Thiamin monophosphate + Diphosphate + CO2 (R10712, EC 2.5.1.3). Catalysed by thiamine-phosphate pyrophosphorylase: thiE (MMAR_0717).
9) Thiamin monophosphate <=> Thiamin diphosphate. ATP + Thiamin monophosphate <=> ADP + Thiamin diphosphate (R00617, EC 2.7.4.16). Catalysed by thiamine-monophosphate kinase: thiL (MMAR_1735).

## Trehalose biosynthesis, D-glucose-1P => trehalose (module M00565, partly present)
1) D-Glucose 1-phosphate <=> ADP-glucose. Reaction R00948 (glgC), as in step 3 of module M00854.
2) ADP-glucose <=> Amylose. Reaction R02421. No gene is listed for this step.
3) Amylose <=> Starch. Reaction R02110 (glgB, MMAR_1682), as in step 5 of module M00854.
4) Starch <=> Maltodextrin. Starch + n H2O <=> (n+1) Maltodextrin (R11261, EC 3.2.1.68). Catalysed by isoamylase: treX (MMAR_2379), treX_1 (MMAR_3515).
5) Maltodextrin <=> 1-alpha-D-[(1->4)-alpha-D-Glucosyl](n-1)-alpha-D-glucopyranoside (R01824, EC 5.4.99.15). Catalysed by (1->4)-alpha-D-glucan 1-alpha-D-glucosylmutase: treY (MMAR_2378).
6) 1-alpha-D-[(1->4)-alpha-D-Glucosyl](n-1)-alpha-D-glucopyranoside <=> alpha,alpha-Trehalose. 1-alpha-D-[(1->4)-alpha-D-Glucosyl](n-1)-alpha-D-glucopyranoside + H2O <=> alpha,alpha-Trehalose + Maltodextrin (R11256, EC 3.2.1.141). Catalysed by maltooligosyltrehalose trehalohydrolase: treZ (MMAR_2377).

## Acarbose biosynthesis, sedoheptulopyranose-7P => acarbose (module M00814, partly present)
1) alpha-D-Sedoheptulopyranose 7-phosphate <=> 2-epi-5-epi-Valiolone. alpha-D-Sedoheptulopyranose 7-phosphate <=> 2-epi-5-epi-Valiolone + Orthophosphate (R10937, EC 4.2.3.152). Catalysed by 2-epi-5-epi-valiolone synthase: aroB_1 (MMAR_0578).
2) 2-epi-5-epi-Valiolone <=> 2-epi-5-epi-Valiolone 7-phosphate. ATP + 2-epi-5-epi-Valiolone <=> ADP + 2-epi-5-epi-Valiolone 7-phosphate (R11185, EC 2.7.1.188). Catalysed by 2-epi-5-epi-valiolone 7-kinase: MMAR_0581.
3) 2-epi-5-epi-Valiolone 7-phosphate <=> 5-epi-Valiolone 7-phosphate (R11081, EC 5.1.3.35). Catalysed by 2-epi-5-epi-valiolone 7-phosphate 2-epimerase: MMAR_0583.
4) 5-epi-Valiolone 7-phosphate <=> 5-epi-Valiolol 7-phosphate. 5-epi-Valiolone 7-phosphate + NADH + H+ <=> 5-epi-Valiolol 7-phosphate + NAD+ (R11243, EC 1.1.1.-). Catalysed by 2-epi-valiolone-7-phosphate 1-reductase: MMAR_0582.
5) 5-epi-Valiolol 7-phosphate <=> 1-epi-Valienol 7-phosphate (R11244). Catalysed by cyclitol oxidoreductase: MMAR_0579.
6) 1-epi-Valienol 7-phosphate <=> 1,7-Diphospho-1-epi-valienol. Reaction R11245. No gene is listed for this step.
7) 1,7-Diphospho-1-epi-valienol <=> NDP-1-epi-valienol 7-phosphate. Reaction R11246. No gene is listed for this step.
8) dTDP-4-amino-4,6-dideoxy-D-glucose + NDP-1-epi-valienol 7-phosphate <=> dTDP-acarviose-7-phosphate. Reaction R11247. No gene is listed for this step.
9) dTDP-acarviose-7-phosphate <=> Acarbose 7IV-phosphate. Reaction R11248. No gene is listed for this step.
10) Acarbose 7IV-phosphate <=> Acarbose. Reaction R11305. No gene is listed for this step.

## Pantothenate biosynthesis, 2-oxoisovalerate/spermine => pantothenate (module M00913, partly present)
1) 3-Methyl-2-oxobutanoic acid <=> 2-Dehydropantoate. Reaction R01226 (panB), as in step 2 of module M00119.
2) 2-Dehydropantoate <=> (R)-Pantoate. Reaction R02472 (apbA, apbA_1), as in step 3 of module M00119.
3) New starting compound: Spermine <=> 3-Aminopropanal. Spermine + Oxygen + H2O <=> Spermidine + 3-Aminopropanal + Hydrogen peroxide (R09076, EC 1.5.3.17). Catalysed by polyamine oxidase: MMAR_1387.
4) 3-Aminopropanal <=> beta-Alanine. 3-Aminopropanal + NAD+ + H2O <=> beta-Alanine + NADH + H+ (R00904, EC 1.2.1.3). Catalysed by aldehyde dehydrogenase (NAD+): MMAR_0359, MMAR_0472, MMAR_2875, MMAR_3965, aldA_1 (MMAR_4246), aldA_2 (MMAR_4322), MMAR_4714, aldA (MMAR_4928).
5) (R)-Pantoate + beta-Alanine <=> Pantothenate. Reaction R02473 (panC), as in step 5 of module M00119.

## Molybdenum cofactor biosynthesis, GTP => molybdenum cofactor (module M00880, partly present)
1) GTP <=> (8S)-3',8-Cyclo-7,8-dihydroguanosine 5'-triphosphate. GTP + S-Adenosyl-L-methionine + Reduced acceptor <=> (8S)-3',8-Cyclo-7,8-dihydroguanosine 5'-triphosphate + 5'-Deoxyadenosine + L-Methionine + Acceptor (R09394, EC 4.1.99.22). Catalysed by GTP 3',8-cyclase: moaA2 (MMAR_4663).
2) (8S)-3',8-Cyclo-7,8-dihydroguanosine 5'-triphosphate <=> Precursor Z. (8S)-3',8-Cyclo-7,8-dihydroguanosine 5'-triphosphate + H2O <=> Precursor Z + Diphosphate (R11372, EC 4.6.1.17). Catalysed by cyclic pyranopterin monophosphate synthase: moaC2 (MMAR_4668).
3) Precursor Z <=> Molybdopterin. Precursor Z + 2 Thiocarboxy-[sulfur-carrier protein] <=> Molybdopterin + 2 Sulfur-carrier protein (R09395, EC 2.8.1.12). Catalysed by molybdopterin synthase catalytic subunit: moaE2 (MMAR_4666).
4) Molybdopterin <=> Adenylated molybdopterin. Reaction R09726. No gene is listed for this step.
5) Adenylated molybdopterin <=> Molybdoenzyme molybdenum cofactor. Adenylated molybdopterin + Molybdate <=> Molybdoenzyme molybdenum cofactor + AMP + H2O (R09735, EC 2.10.1.1). Catalysed by molybdopterin molybdotransferase: moeA2 (MMAR_0756), moeA1 (MMAR_4520).

## Betaine degradation, bacteria, betaine => pyruvate (module M00975, partly present)
1) Betaine <=> N,N-Dimethylglycine. Reaction R13016. No gene is listed for this step.
2) N,N-Dimethylglycine <=> Sarcosine. N,N-Dimethylglycine + Tetrahydrofolate + Oxygen <=> Sarcosine + 5,10-Methylenetetrahydrofolate + Hydrogen peroxide (R01564, EC 1.5.3.10). Catalysed by dimethylglycine oxidase: gcvT_2 (MMAR_4420).
3) Sarcosine <=> Glycine. Sarcosine + H2O + Oxygen <=> Glycine + Formaldehyde + Hydrogen peroxide (R00610, EC 1.5.3.1). Catalysed by sarcosine oxidase: MMAR_4421.
4) Glycine <=> L-Serine. 5,10-Methylenetetrahydrofolate + Glycine + H2O <=> Tetrahydrofolate + L-Serine (R00945, EC 2.1.2.1). Catalysed by glycine hydroxymethyltransferase: glyA2 (MMAR_0208), glyA1 (MMAR_4375).
5) L-Serine <=> Pyruvate. L-Serine <=> Pyruvate + Ammonia (R00220, EC 4.3.1.17, 4.3.1.19). Catalysed by L-serine dehydratase: sdaA (MMAR_0207); threonine dehydratase: ilvA (MMAR_2374).

## Adenine ribonucleotide degradation, AMP => Urate (module M00958, partly present)
1) AMP <=> IMP. Reaction R00181. No gene is listed for this step.
2) IMP <=> Inosine. Reaction R01126. No gene is listed for this step.
3) From the substrate of step 1: AMP <=> Adenosine. Reaction R00183. No gene is listed for this step.
4) Adenosine <=> Inosine. Adenosine + H2O <=> Inosine + Ammonia (R01560, EC 3.5.4.4). Catalysed by adenosine deaminase: add (MMAR_1206); purine-nucleoside/S-methyl-5'-thioadenosine phosphorylase / adenosine deaminase: yfiH (MMAR_3189).
5) Inosine <=> Hypoxanthine. Inosine + Orthophosphate <=> Hypoxanthine + alpha-D-Ribose 1-phosphate (R01863, EC 2.4.2.1). Catalysed by purine-nucleoside phosphorylase: deoD (MMAR_1219); purine-nucleoside/S-methyl-5'-thioadenosine phosphorylase / adenosine deaminase: yfiH.
6) Hypoxanthine <=> Xanthine. Hypoxanthine + NAD+ + H2O <=> Xanthine + NADH + H+ (R01768, EC 1.17.1.4). Catalysed by xanthine dehydrogenase YagR molybdenum-binding subunit: coxL_2, coxL_1; xanthine dehydrogenase YagS FAD-binding subunit: coxM_2, coxM_1; xanthine dehydrogenase YagT iron-sulfur-binding subunit: coxS_2, coxS_1.
7) Xanthine <=> Urate. Reaction R02103 (coxL_2, coxL_1, coxM_2, coxM_1, coxS_2, coxS_1), as in step 1 of module M00546.

## CDP-Abe biosynthesis, Glc-1P => CDP-Abe (module M01030, partly present)
1) D-Glucose 1-phosphate <=> CDP-glucose. CTP + D-Glucose 1-phosphate <=> Diphosphate + CDP-glucose (R00956, EC 2.7.7.33). Catalysed by glucose-1-phosphate cytidylyltransferase: MMAR_2334.
2) CDP-glucose <=> CDP-4-dehydro-6-deoxy-D-glucose. CDP-glucose <=> CDP-4-dehydro-6-deoxy-D-glucose + H2O (R02426, EC 4.2.1.45). Catalysed by CDP-glucose 4,6-dehydratase: galE6 (MMAR_2336).
3) CDP-4-dehydro-6-deoxy-D-glucose <=> CDP-4-dehydro-3,6-dideoxy-D-glucose. CDP-4-dehydro-3,6-dideoxy-D-glucose + NAD+ + H2O <=> CDP-4-dehydro-6-deoxy-D-glucose + NADH + H+ (R03391, EC 1.17.1.1). Catalysed by CDP-4-dehydro-6-deoxyglucose reductase, E1: MMAR_2335. Alternatively: CDP-4-dehydro-3,6-dideoxy-D-glucose + NADP+ + H2O <=> CDP-4-dehydro-6-deoxy-D-glucose + NADPH + H+ (R03392, EC 1.17.1.1). Catalysed by CDP-4-dehydro-6-deoxyglucose reductase, E1: MMAR_2335.
4) CDP-4-dehydro-3,6-dideoxy-D-glucose <=> CDP-abequose. Reaction R08711. No gene is listed for this step.

## Phenylalanine biosynthesis, chorismate => phenylpyruvate => phenylalanine (module M00024, partly present)
1) Chorismate <=> Prephenate (R01715, EC 5.4.99.5). Catalysed by chorismate mutase: MMAR_2773, MMAR_4555.
2) Prephenate <=> Phenylpyruvate. Prephenate <=> Phenylpyruvate + H2O + CO2 (R01373, EC 4.2.1.51). Catalysed by prephenate dehydratase: pheA (MMAR_5390).
3) Phenylpyruvate <=> L-Phenylalanine. L-Phenylalanine + 2-Oxoglutarate <=> Phenylpyruvate + L-Glutamate (R00694, EC 2.6.1.9). Catalysed by histidinol-phosphate aminotransferase: hisC1, cobC, hisC2.

## Tyrosine biosynthesis, chorismate => HPP => tyrosine (module M00025, partly present)
1) Chorismate <=> Prephenate. Reaction R01715 (MMAR_2773, MMAR_4555), as in step 1 of module M00024.
2) Prephenate <=> 3-(4-Hydroxyphenyl)pyruvate. Prephenate + NAD+ <=> 3-(4-Hydroxyphenyl)pyruvate + CO2 + NADH + H+ (R01728, EC 1.3.1.12). Catalysed by prephenate dehydrogenase: tyrA (MMAR_5297).
3) 3-(4-Hydroxyphenyl)pyruvate <=> L-Tyrosine. L-Tyrosine + 2-Oxoglutarate <=> 3-(4-Hydroxyphenyl)pyruvate + L-Glutamate (R00734, EC 2.6.1.9). Catalysed by histidinol-phosphate aminotransferase: hisC1, cobC, hisC2.

## C1-unit interconversion, prokaryotes (module M00140, partly present)
1) Tetrahydrofolate <=> 5,10-Methylenetetrahydrofolate. Reaction R00945 (glyA2, glyA1), as in step 4 of module M00975.
2) 5,10-Methylenetetrahydrofolate <=> 5,10-Methenyltetrahydrofolate. 5,10-Methylenetetrahydrofolate + NADP+ <=> 5,10-Methenyltetrahydrofolate + NADPH (R01220, EC 1.5.1.5). Catalysed by methylenetetrahydrofolate dehydrogenase (NADP+) / methenyltetrahydrofolate cyclohydrolase: folD (MMAR_1176).
3) 5,10-Methenyltetrahydrofolate <=> 10-Formyltetrahydrofolate. 5,10-Methenyltetrahydrofolate + H2O <=> 10-Formyltetrahydrofolate + H+ (R01655, EC 3.5.4.9). Catalysed by methylenetetrahydrofolate dehydrogenase (NADP+) / methenyltetrahydrofolate cyclohydrolase: folD.
4) 10-Formyltetrahydrofolate <=> Tetrahydrofolate. Reaction R00943. No gene is listed for this step.

## Isoleucine biosynthesis, pyruvate => 2-oxobutanoate (module M00535, partly present)
1) Pyruvate <=> (R)-2-Methylmalate. Reaction R07399. No gene is listed for this step.
2) (R)-2-Methylmalate <=> 2-Methylmaleate. (R)-2-Methylmalate <=> 2-Methylmaleate + H2O (R03896, EC 4.2.1.35). Catalysed by 3-isopropylmalate/(R)-2-methylmalate dehydratase large subunit: leuC; 3-isopropylmalate/(R)-2-methylmalate dehydratase small subunit: leuD.
3) 2-Methylmaleate <=> D-erythro-3-Methylmalate. 2-Methylmaleate + H2O <=> D-erythro-3-Methylmalate (R03898, EC 4.2.1.35). Catalysed by 3-isopropylmalate/(R)-2-methylmalate dehydratase large subunit: leuC; 3-isopropylmalate/(R)-2-methylmalate dehydratase small subunit: leuD.
4) D-erythro-3-Methylmalate <=> 2-Oxobutanoate. 2-Oxobutanoate + CO2 + NADH + H+ <=> D-erythro-3-Methylmalate + NAD+ (R00994, EC 1.1.1.85). Catalysed by 3-isopropylmalate dehydrogenase: leuB.

## Thiamine salvage pathway, HMP/HET => TMP (module M00899, partly present)
1) 5-(2-Hydroxyethyl)-4-methylthiazole <=> 4-Methyl-5-(2-phosphooxyethyl)thiazole. Reaction R04448. No gene is listed for this step.
2) New starting compound: 4-Amino-5-hydroxymethyl-2-methylpyrimidine <=> 4-Amino-2-methyl-5-(phosphooxymethyl)pyrimidine. ATP + 4-Amino-5-hydroxymethyl-2-methylpyrimidine <=> ADP + 4-Amino-2-methyl-5-(phosphooxymethyl)pyrimidine (R03471, EC 2.7.1.49). Catalysed by hydroxymethylpyrimidine/phosphomethylpyrimidine kinase: thiD.
3) 4-Amino-2-methyl-5-(phosphooxymethyl)pyrimidine <=> 4-Amino-5-hydroxymethyl-2-methylpyrimidine diphosphate. Reaction R04509 (thiD), as in step 7 of module M00895.
4) 4-Amino-5-hydroxymethyl-2-methylpyrimidine diphosphate + 4-Methyl-5-(2-phosphooxyethyl)thiazole <=> Thiamin monophosphate. 4-Amino-5-hydroxymethyl-2-methylpyrimidine diphosphate + 4-Methyl-5-(2-phosphooxyethyl)thiazole <=> Diphosphate + Thiamin monophosphate (R03223, EC 2.5.1.3). Catalysed by thiamine-phosphate pyrophosphorylase: thiE.

## GABA biosynthesis, eukaryotes, putrescine => GABA (module M00135, partly present)
1) Putrescine <=> N-Acetylputrescine. Reaction R01156. No gene is listed for this step.
2) N-Acetylputrescine <=> N4-Acetylaminobutanal. N-Acetylputrescine + H2O + Oxygen <=> N4-Acetylaminobutanal + Ammonia + Hydrogen peroxide (R04025, EC 1.4.3.4). Catalysed by monoamine oxidase: aofH (MMAR_1389), aofH_1 (MMAR_3362).
3) N4-Acetylaminobutanal <=> 4-Acetamidobutanoate. N4-Acetylaminobutanal + NAD+ + H2O <=> 4-Acetamidobutanoate + NADH + H+ (R05050, EC 1.2.1.3). Catalysed by aldehyde dehydrogenase (NAD+): MMAR_0359, MMAR_0472, MMAR_2875, MMAR_3965, aldA_1, aldA_2, MMAR_4714, aldA.
4) 4-Acetamidobutanoate <=> 4-Aminobutanoate. Reaction R01987. No gene is listed for this step.

## Glycogen degradation, glycogen => glucose-6P (module M00855, partly present)
1) Starch <=> D-Glucose 1-phosphate. Starch + Orthophosphate <=> Amylose + D-Glucose 1-phosphate (R02111, EC 2.4.1.1). Catalysed by glycogen phosphorylase: MMAR_2568, glgP (MMAR_4070); 4-alpha-glucanotransferase: malQ (MMAR_2663).
2) D-Glucose 1-phosphate <=> D-Glucose 6-phosphate (R08639, EC 5.4.2.2). Catalysed by phosphoglucomutase: pgmA.

## Further reactions
(25R)-3alpha,7alpha,12alpha-Trihydroxy-5beta-cholestan-26-oyl-CoA <=> (25S)-3alpha,7alpha,12alpha-Trihydroxy-5beta-cholestan-26-oyl-CoA (R08734, EC 5.1.99.4). Catalysed by alpha-methylacyl-CoA racemase: mcr (MMAR_4308), far (MMAR_4681).
(25R)-3alpha,7alpha-Dihydroxy-5beta-cholestanoyl-CoA <=> (25S)-3alpha,7alpha-Dihydroxy-5beta-cholestanoyl-CoA (R08739, EC 5.1.99.4). Catalysed by alpha-methylacyl-CoA racemase: mcr, far.
Obtusifoliol <=> 4alpha-Methyl-5alpha-ergosta-8,14,24(28)-trien-3beta-ol. Obtusifoliol + 3 [Reduced NADPH---hemoprotein reductase] + 3 Oxygen <=> 4alpha-Methyl-5alpha-ergosta-8,14,24(28)-trien-3beta-ol + Formate + 3 [Oxidized NADPH---hemoprotein reductase] + 4 H2O (R05731, EC 1.14.14.154). Catalysed by sterol 14alpha-demethylase: cyp51B1 (MMAR_4932).
3-Hydroxypropionyl-CoA <=> Propenoyl-CoA. 3-Hydroxypropionyl-CoA <=> Propenoyl-CoA + H2O (R03045, EC 4.2.1.17). Catalysed by enoyl-CoA hydratase: echA17, echA12, echA8; 3-hydroxyacyl-CoA dehydrogenase / enoyl-CoA hydratase / 3-hydroxybutyryl-CoA epimerase: fadB.
Propenoyl-CoA <=> Propanoyl-CoA. Propanoyl-CoA + NADP+ <=> Propenoyl-CoA + NADPH + H+ (R00919, EC 1.3.1.-). Catalysed by acrylyl-CoA reductase (NADPH): MMAR_1499.
2-Methylfumaryl-CoA <=> 3-Methylfumaryl-CoA (R09283, EC 5.4.1.3). Catalysed by 2-methylfumaryl-CoA isomerase: MMAR_4031.
(3S)-Citramalyl-CoA <=> Acetyl-CoA + Pyruvate (R00237, EC 4.1.3.25). Catalysed by (S)-citramalyl-CoA lyase: citE_1 (MMAR_4158).
Lanosterol <=> 4,4-Dimethyl-5alpha-cholesta-8,14,24-trien-3beta-ol. Lanosterol + 3 [Reduced NADPH---hemoprotein reductase] + 3 Oxygen <=> 4,4-Dimethyl-5alpha-cholesta-8,14,24-trien-3beta-ol + Formate + 3 [Oxidized NADPH---hemoprotein reductase] + 4 H2O (R05640, EC 1.14.14.154). Catalysed by sterol 14alpha-demethylase: cyp51B1.
OPC8-CoA <=> trans-2-Enoyl-OPC8-CoA. OPC8-CoA + FAD <=> trans-2-Enoyl-OPC8-CoA + FADH2 (R07888, EC 1.3.3.6). Catalysed by acyl-CoA oxidase: MMAR_3631.
3-Oxo-OPC8-CoA <=> OPC6-CoA. OPC6-CoA + Acetyl-CoA <=> CoA + 3-Oxo-OPC8-CoA (R07891, EC 2.3.1.16). Catalysed by acetyl-CoA acyltransferase: fadA5, fadA6_1, ltp1_1, fadA6_4, ltp1, fadA6_3, fadA6_2.
OPC6-CoA <=> trans-2-Enoyl-OPC6-CoA. OPC6-CoA + FAD <=> trans-2-Enoyl-OPC6-CoA + FADH2 (R07892, EC 1.3.3.6). Catalysed by acyl-CoA oxidase: MMAR_3631.
3-Oxo-OPC6-CoA <=> OPC4-CoA. OPC4-CoA + Acetyl-CoA <=> CoA + 3-Oxo-OPC6-CoA (R07895, EC 2.3.1.16). Catalysed by acetyl-CoA acyltransferase: fadA5, fadA6_1, ltp1_1, fadA6_4, ltp1, fadA6_3, fadA6_2.
OPC4-CoA <=> trans-2-Enoyl-OPC4-CoA. OPC4-CoA + FAD <=> trans-2-Enoyl-OPC4-CoA + FADH2 (R07896, EC 1.3.3.6). Catalysed by acyl-CoA oxidase: MMAR_3631.
3-Oxo-OPC4-CoA <=> (+)-7-Isojasmonic acid CoA. (+)-7-Isojasmonic acid CoA + Acetyl-CoA <=> CoA + 3-Oxo-OPC4-CoA (R07899, EC 2.3.1.16). Catalysed by acetyl-CoA acyltransferase: fadA5, fadA6_1, ltp1_1, fadA6_4, ltp1, fadA6_3, fadA6_2.
(2S)-Ethylmalonyl-CoA <=> (2R)-Ethylmalonyl-CoA (R09979, EC 5.1.99.1). Catalysed by methylmalonyl-CoA/ethylmalonyl-CoA epimerase: gloA_1.
2-Oxoglutarate <=> L-Glutamate. L-Glutamate + NADP+ + H2O <=> 2-Oxoglutarate + Ammonia + NADPH + H+ (R00248, EC 1.4.1.13). Catalysed by glutamate synthase (NADPH) large chain: gltB (MMAR_5413); glutamate synthase (NADPH) small chain: gltD (MMAR_5412).
D-Erythrose 4-phosphate + Glycerone phosphate <=> Sedoheptulose 1,7-bisphosphate. Sedoheptulose 1,7-bisphosphate <=> Glycerone phosphate + D-Erythrose 4-phosphate (R01829, EC 4.1.2.13). Catalysed by fructose-bisphosphate aldolase, class II: fba.
S-Adenosylmethioninamine <=> 5'-Methylthioadenosine. S-Adenosylmethioninamine + Putrescine <=> 5'-Methylthioadenosine + Spermidine (R01920, EC 2.5.1.16). Catalysed by spermidine synthase: speE (MMAR_2104).
5'-Methylthioadenosine <=> 5-Methylthio-D-ribose. 5'-Methylthioadenosine + H2O <=> Adenine + 5-Methylthio-D-ribose (R01401, EC 3.2.2.9). Catalysed by adenosylhomocysteine nucleosidase: mtn (MMAR_0251).
